KBase model GCF_000020645.1: Valine, leucine and isoleucine degradation
Organism: Pelodictyon phaeoclathratiforme BU-1
5 reactions and 3 genes.
The model file names no subsystems; reactions are grouped by the subsystem or pathway that their identifiers have in BiGG, VMH, KEGG or MetaCyc, so a group may be only a fragment of its pathway.

- 2-Oxoglutarate + L-Isoleucine ⇌ L-Glutamate + 3MOP in the cytosol. L-Isoleucine:2-oxoglutarate aminotransferase (EC 2.6.1.42), encoded by PPHA_RS03535.
- 2-Oxoglutarate + L-Valine ⇌ L-Glutamate + 3-Methyl-2-oxobutanoate in the cytosol. L-Valine:2-oxoglutarate aminotransferase (EC 2.6.1.42, 2.6.1.6), encoded by PPHA_RS03535.
- 2-Oxoglutarate + L-Leucine ⇌ L-Glutamate + 4MOP in the cytosol. L-Leucine:2-oxoglutarate aminotransferase (EC 2.6.1.42, 2.6.1.6, 2.6.1.67), encoded by PPHA_RS03535.
- L-methylmalonyl-CoA ⇌ D-methylmalonyl-CoA in the cytosol. Methylmalonyl-CoA epimerase (EC 5.1.99.1), encoded by PPHA_RS05835.
- L-methylmalonyl-CoA ⇌ Succinyl-CoA in the cytosol. (R)-Methylmalonyl-CoA CoA-carbonylmutase (EC 5.4.99.2), encoded by PPHA_RS05820.